Biosynthesis of nucleotide sugars - Purpureocillium takamizusanense
KEGG pathway ptkz01250
Organism: Purpureocillium takamizusanense (Eukaryotes > Fungi > Ascomycetes > Sordariomycetes)
The steps and any description are KEGG's general ones. This genome's genes are matched to them by orthology.
Class: Pathway map

UDP-GlcNAc biosynthesis, eukaryotes, Fru-6P => UDP-GlcNAc (module M00892, complete in this genome)
Step 1: D-Fructose 6-phosphate => D-Glucosamine 6-phosphate. L-Glutamine + D-Fructose 6-phosphate <=> L-Glutamate + D-Glucosamine 6-phosphate (R00768, EC 2.6.1.16). Catalysed by glutamine---fructose-6-phosphate transaminase (isomerizing): GFA1_1 (JDV02_001628), GFA1_2 (JDV02_005551).
Step 2: D-Glucosamine 6-phosphate => N-Acetyl-D-glucosamine 6-phosphate. Acetyl-CoA + D-Glucosamine 6-phosphate <=> CoA + N-Acetyl-D-glucosamine 6-phosphate (R02058, EC 2.3.1.4). Catalysed by glucosamine-phosphate N-acetyltransferase: GNA1_1 (JDV02_001950), GNA1_2 (JDV02_008204).
Step 3: N-Acetyl-D-glucosamine 6-phosphate <=> N-Acetyl-alpha-D-glucosamine 1-phosphate (R08193, EC 5.4.2.3). Catalysed by phosphoacetylglucosamine mutase: PCM1 (JDV02_001558).
Step 4: N-Acetyl-alpha-D-glucosamine 1-phosphate => UDP-N-acetyl-alpha-D-glucosamine. UTP + N-Acetyl-alpha-D-glucosamine 1-phosphate <=> Diphosphate + UDP-N-acetyl-alpha-D-glucosamine (R00416, EC 2.7.7.23). Catalysed by UDP-N-acetylglucosamine/UDP-N-acetylgalactosamine diphosphorylase: UAP1 (JDV02_009321).

UDP-Glc biosynthesis, Glc => UDP-Glc (module M00549, complete in this genome)
Step 1: alpha-D-Glucose => alpha-D-Glucose 6-phosphate. ATP + alpha-D-Glucose <=> ADP + alpha-D-Glucose 6-phosphate (R01786, EC 2.7.1.1). Catalysed by hexokinase: hxk1 (JDV02_001440), JDV02_008168, NAG5 (JDV02_008477), GLK1 (JDV02_009836).
Step 2: alpha-D-Glucose 6-phosphate => D-Glucose 1-phosphate. D-Glucose 1-phosphate <=> alpha-D-Glucose 6-phosphate (R00959, EC 5.4.2.2). Catalysed by phosphoglucomutase: PGM2 (JDV02_001279).
Step 3: D-Glucose 1-phosphate => UDP-glucose. UTP + D-Glucose 1-phosphate <=> Diphosphate + UDP-glucose (R00289, EC 2.7.7.9). Catalysed by UTP--glucose-1-phosphate uridylyltransferase: UGP1 (JDV02_001462).

GDP-Man biosynthesis, Man => GDP-Man (module M01015, complete in this genome)
Step 1: D-Mannose => D-Mannose 6-phosphate. ATP + D-Mannose <=> ADP + D-Mannose 6-phosphate (R01326, EC 2.7.1.1). Catalysed by hexokinase: hxk1, JDV02_008168, NAG5, GLK1.
Step 2: D-Mannose 6-phosphate <=> D-Mannose 1-phosphate (R01818, EC 5.4.2.8). Catalysed by phosphomannomutase: PMM1 (JDV02_001165).
Step 3: D-Mannose 1-phosphate => GDP-mannose. GTP + D-Mannose 1-phosphate <=> Diphosphate + GDP-mannose (R00885, EC 2.7.7.13). Catalysed by mannose-1-phosphate guanylyltransferase: JDV02_004292, MPG1 (JDV02_004637).

UDP-Gal biosynthesis, Gal => UDP-Gal (module M00554, complete in this genome)
Step 1: alpha-D-Galactose => alpha-D-Galactose 1-phosphate. ATP + alpha-D-Galactose <=> ADP + alpha-D-Galactose 1-phosphate (R01092, EC 2.7.1.6). Catalysed by galactokinase: GAL1 (JDV02_005444).
Step 2: alpha-D-Galactose 1-phosphate => UDP-alpha-D-galactose. UDP-glucose + alpha-D-Galactose 1-phosphate <=> D-Glucose 1-phosphate + UDP-alpha-D-galactose (R00955, EC 2.7.7.12). Catalysed by UDPglucose--hexose-1-phosphate uridylyltransferase: GAL7 (JDV02_003170).

UDP-Galf biosynthesis, UDP-Glc => UDP-Galf (module M01004, complete in this genome)
Step 1: UDP-glucose <=> UDP-alpha-D-galactose (R00291, EC 5.1.3.2). Catalysed by UDP-glucose 4-epimerase: GAL10 (JDV02_003193).
Step 2: UDP-alpha-D-galactose <=> UDP-alpha-D-galactofuranose (R00505, EC 5.4.99.9). Catalysed by UDP-galactopyranose mutase: JDV02_006099.

UDP-L-Rha biosynthesis, UDP-Glc => UDP-L-Rha (module M01021, partly present)
Step 1: UDP-glucose => UDP-4-dehydro-6-deoxy-D-glucose. Reaction R00293. No gene is listed for this step.
Step 2: UDP-4-dehydro-6-deoxy-D-glucose <=> UDP-4-keto-rhamnose (R08704, EC 1.1.1.-, 5.1.3.-). Catalysed by 3,5-epimerase/4-reductase: JDV02_009033.
Step 3: UDP-4-keto-rhamnose => UDP-L-rhamnose. UDP-4-keto-rhamnose + NADPH + H+ <=> UDP-L-rhamnose + NADP+ (R08705, EC 1.1.1.-). Catalysed by 3,5-epimerase/4-reductase: JDV02_009033.

Further reactions
- D-Fructose 6-phosphate <=> D-Mannose 6-phosphate. D-Mannose 6-phosphate <=> D-Fructose 6-phosphate (R00772, EC 5.3.1.8). Catalysed by mannose-6-phosphate isomerase: PMI1 (JDV02_007252).
- N-Acetyl-alpha-D-galactosamine 1-phosphate => UDP-N-acetyl-D-galactosamine. UTP + N-Acetyl-alpha-D-galactosamine 1-phosphate <=> Diphosphate + UDP-N-acetyl-D-galactosamine (R10183, EC 2.7.7.83). Catalysed by UDP-N-acetylglucosamine/UDP-N-acetylgalactosamine diphosphorylase: UAP1.
- UDP-glucose => UDP-glucuronate. UDP-glucose + H2O + 2 NAD+ <=> UDP-glucuronate + 2 NADH + 2 H+ (R00286, EC 1.1.1.22). Catalysed by UDPglucose 6-dehydrogenase: JDV02_006606.
- myo-Inositol => D-Glucuronate. myo-Inositol + Oxygen <=> D-Glucuronate + H2O (R01184, EC 1.13.99.1). Catalysed by inositol oxygenase: JDV02_005459.
- alpha-D-Glucose 6-phosphate <=> D-Fructose 6-phosphate (R13199, EC 5.3.1.9). Catalysed by glucose-6-phosphate isomerase: PGI1 (JDV02_003272).
- D-Fructose => D-Fructose 6-phosphate. ATP + D-Fructose <=> ADP + D-Fructose 6-phosphate (R00760, EC 2.7.1.1). Catalysed by hexokinase: hxk1, JDV02_008168, NAG5, GLK1.
- D-Glucosamine => D-Glucosamine 6-phosphate. ATP + D-Glucosamine <=> ADP + D-Glucosamine 6-phosphate (R01961, EC 2.7.1.1). Catalysed by hexokinase: hxk1, JDV02_008168, NAG5, GLK1.

Modules complete in this genome
- UDP-Glc biosynthesis, Glc => UDP-Glc (M00549)
- UDP-Gal biosynthesis, Gal => UDP-Gal (M00554)
- UDP-GlcNAc biosynthesis, eukaryotes, Fru-6P => UDP-GlcNAc (M00892)
- UDP-Galf biosynthesis, UDP-Glc => UDP-Galf (M01004)
- GDP-Man biosynthesis, Man => GDP-Man (M01015)
- GDP-Man biosynthesis, Fru-6P => GDP-Man (M01000)
